One subsystem of EX_glc__D_e10.0-EX_gthrd_e16.67Context_Model (extrevaro/e-merlin), a genome-scale metabolic model of Escherichia coli str. K-12 substr. MG1655: 28 reactions and 64 genes.
The model file names no subsystems; reactions are grouped by the subsystem or pathway that their identifiers have in BiGG, VMH, KEGG or MetaCyc, so a group may be only a fragment of its pathway.

- ADP C10H12N5O10P2 [cytosol] + 4 H+ [periplasm] + Phosphate [cytosol] ⇌ ATP C10H12N5O13P3 [cytosol] + H2O [cytosol] + 3 H+ [cytosol]. ATP synthase (four protons for one ATP) (periplasm) (EC 3.6.3.14), encoded by (atpC [b3731] and atpD [b3732] and atpG [b3733] and atpA [b3734] and atpH [b3735] and atpF [b3736] and atpE [b3737] and atpB [b3738]) or (atpC [b3731] and atpD [b3732] and atpG [b3733] and atpA [b3734] and atpH [b3735] and atpF [b3736] and atpE [b3737] and atpB [b3738] and atpI [b3739]).
- Gamma-butyrobetainyl-CoA + L-Carnitine ⇌ L-Carnitinyl-CoA + Gamma-butyrobetaine in the cytosol. Gamma-butyrobetainyl-CoA: carnitine CoA transferase (EC 2.8.3.21), encoded by caiB [b0038].
- L-Carnitinyl-CoA ⇌ D-carnitinyl-CoA in the cytosol. Carnitine-CoA racemase (EC 5.1.1), encoded by caiD [b0036].
- L-Carnitine + Crotonobetainyl-CoA ⇌ L-Carnitinyl-CoA + Crotonobetaine in the cytosol. Crotonobetainyl-CoA: carnitine CoA transferase (EC 2.8.3.21), encoded by caiB [b0038].
- L-Carnitinyl-CoA ⇌ Crotonobetainyl-CoA + H2O in the cytosol. Carnityl-CoA dehydratse (EC 4.2.1.149), encoded by caiD [b0036].
- 2 H+ [cytosol] + 0.5 O2 [cytosol] + Ubiquinol-8 [cytosol] → H2O [cytosol] + 2 H+ [periplasm] + Ubiquinone-8 [cytosol]. Cytochrome oxidase bd (ubiquinol-8: 2 protons) (periplasm), encoded by (cydA [b0733] and cydB [b0734]) or (appC [b0978] and appB [b0979]).
- Formate [periplasm] + 2 H+ [cytosol] + Ubiquinone-8 [cytosol] → CO2 [periplasm] + H+ [periplasm] + Ubiquinol-8 [cytosol]. Formate dehydrogenase (quinone-8) (periplasm), encoded by (fdnG [b1474] and fdnH [b1475] and fdnI [b1476]) or (fdoI [b3892] and fdoH [b3893] and fdoG [b3894]).
- Glycerol 3-phosphate + Ubiquinone-8 → Dihydroxyacetone phosphate + Ubiquinol-8 in the cytosol. Glycerol-3-phosphate dehydrogenase (ubiquinone-8), encoded by glpD [b3426] or (glpA [b2241] and glpB [b2242] and glpC [b2243]).
- D-Glucose [periplasm] + H2O [periplasm] + Ubiquinone-8 [cytosol] → D-Gluconate [periplasm] + H+ [periplasm] + Ubiquinol-8 [cytosol]. Glucose dehydrogenase (ubiquinone-8 as acceptor) (periplasm), encoded by gcd [b0124] or yliI [b0837].
- Hydrogen [cytosol] + 2 H+ [cytosol] + Ubiquinone-8 [cytosol] → 2 H+ [periplasm] + Ubiquinol-8 [cytosol]. Hydrogenase (ubiquinone-8: 2 protons) (periplasm), encoded by (hyaA [b0972] and hyaB [b0973] and hyaC [b0974]) or (hybC [b2994] and hybB [b2995] and hybA [b2996] and hybO [b2997]) or (hycG [b2719] and hycF [b2720] and hycE [b2721] and hycD [b2722] and hycC [b2723] and hycB [b2724]).
- H+ + Nicotinamide adenine dinucleotide - reduced + Ubiquinone-8 → Nicotinamide adenine dinucleotide + Ubiquinol-8 in the cytosol. NADH dehydrogenase (ubiquinone-8 ), encoded by ndh [b1109].
- 2 H+ [cytosol] + Nitrate [cytosol] + Ubiquinol-8 [cytosol] → H2O [cytosol] + 2 H+ [periplasm] + Nitrite [cytosol] + Ubiquinone-8 [cytosol]. Nitrate reductase (Ubiquinol-8) (periplasm), encoded by (narG [b1224] and narH [b1225] and narJ [b1226] and narI [b1227]) or (narV [b1465] and narW [b1466] and narY [b1467] and narZ [b1468]).
- 5 H+ + 3 Nicotinamide adenine dinucleotide - reduced + Nitrite → 2 H2O + 3 Nicotinamide adenine dinucleotide + Ammonium in the cytosol. Nitrite Reductase (NADH) (EC 1.7.1.15, 1.7.1.4), encoded by nirB [b3365] and nirD [b3366].
- H2O + Pyruvate + Ubiquinone-8 → Acetate + CO2 + Ubiquinol-8 in the cytosol. Pyruvate oxidase, encoded by poxB [b0871].
- ATP C10H12N5O13P3 + Diphosphate ⇌ ADP C10H12N5O10P2 + Inorganic triphosphate in the cytosol. Polyphosphate kinase, encoded by ppk [b2501].
- ATP C10H12N5O13P3 + Phosphate ⇌ ADP C10H12N5O10P2 + Diphosphate in the cytosol. Polyphosphate kinase, encoded by ppk [b2501].
- Dimethyl sulfoxide + Menaquinol 8 → Dimethyl sulfide + H2O + Menaquinone 8 in the cytosol. Dimethyl sulfoxide reductase (Menaquinol 8), encoded by (dmsA [b0894] and dmsB [b0895] and dmsC [b0896]) or (ynfE [b1587] and ynfF [b1588] and ynfG [b1589] and ynfH [b1590]).
- Formate [periplasm] + 2 H+ [cytosol] + Menaquinone 8 [cytosol] → CO2 [periplasm] + H+ [periplasm] + Menaquinol 8 [cytosol]. Formate Dehydrogenase (menaquinone-8) (periplasm), encoded by (fdnG [b1474] and fdnH [b1475] and fdnI [b1476]) or (fdoI [b3892] and fdoH [b3893] and fdoG [b3894]).
- Dimethyl sulfoxide [periplasm] + Menaquinol 8 [cytosol] → Dimethyl sulfide [periplasm] + H2O [periplasm] + Menaquinone 8 [cytosol]. Dimethyl sulfoxide reductase (Menaquinol 8) (periplasm), encoded by torZ [b1872] and torY [b1873].
- H+ + Menaquinone 8 + Nicotinamide adenine dinucleotide - reduced → Menaquinol 8 + Nicotinamide adenine dinucleotide in the cytosol. NADH dehydrogenase (menaquinone-8 & 0 protons), encoded by ndh [b1109].
- 2 H+ [cytosol] + Menaquinol 8 [cytosol] + Nitrate [cytosol] → H2O [cytosol] + 2 H+ [periplasm] + Menaquinone 8 [cytosol] + Nitrite [cytosol]. Nitrate reductase (Menaquinol-8) (periplasm), encoded by (narG [b1224] and narH [b1225] and narJ [b1226] and narI [b1227]) or (narV [b1465] and narW [b1466] and narY [b1467] and narZ [b1468]).
- H+ + Menaquinol 8 + Trimethylamine N-oxide → H2O + Menaquinone 8 + Trimethylamine in the cytosol. Trimethylamine N-oxide reductase (menaquinol 8), encoded by (dmsA [b0894] and dmsB [b0895] and dmsC [b0896]) or (ynfE [b1587] and ynfF [b1588] and ynfG [b1589] and ynfH [b1590]).
- H+ [periplasm] + Menaquinol 8 [cytosol] + Trimethylamine N-oxide [periplasm] → H2O [periplasm] + Menaquinone 8 [cytosol] + Trimethylamine [periplasm]. Trimethylamine N-oxide reductase (menaquinol 8) (periplasm), encoded by (torC [b0996] and torA [b0997]) or (torZ [b1872] and torY [b1873]).
- 2-Demethylmenaquinol 8 + Dimethyl sulfoxide → 2-Demethylmenaquinone 8 + Dimethyl sulfide + H2O in the cytosol. Dimethyl sulfoxide reductase (Demethylmenaquinol 8), encoded by dmsA [b0894] and dmsB [b0895] and dmsC [b0896].
- 2-Demethylmenaquinone 8 + H+ + Nicotinamide adenine dinucleotide - reduced → 2-Demethylmenaquinol 8 + Nicotinamide adenine dinucleotide in the cytosol. NADH dehydrogenase (demethylmenaquinone-8 & 0 protons), encoded by ndh [b1109].
- 2-Demethylmenaquinol 8 [cytosol] + Dimethyl sulfoxide [periplasm] → 2-Demethylmenaquinone 8 [cytosol] + Dimethyl sulfide [periplasm] + H2O [periplasm]. Dimethyl sulfoxide reductase (Demethylmenaquinol 8) (periplasm), encoded by torZ [b1872] and torY [b1873].
- 2-Demethylmenaquinol 8 + H+ + Trimethylamine N-oxide → 2-Demethylmenaquinone 8 + H2O + Trimethylamine in the cytosol. Trimethylamine N-oxide reductase (demethylmenaquinol 8), encoded by dmsA [b0894] and dmsB [b0895] and dmsC [b0896].
- 2-Demethylmenaquinol 8 [cytosol] + H+ [periplasm] + Trimethylamine N-oxide [periplasm] → 2-Demethylmenaquinone 8 [cytosol] + H2O [periplasm] + Trimethylamine [periplasm]. Trimethylamine N-oxide reductase (demethylmenaquinol 8) (periplasm), encoded by (torC [b0996] and torA [b0997]) or (torZ [b1872] and torY [b1873]).

Subsystem: Oxidative Phosphorylation